Glycerophospholipid metabolism in Enterococcus faecium E1552
Subsystem of AGORA2 Enterococcus faecium E1552, a genome-scale metabolic model of Enterococcus faecium E1552, version 2.01. It holds 112 reactions and 20 genes.

1. 14-methyl-hexa-decanoyl-ACP[acyl-carrier-protein] transferase, EC 2.3.1.180
   14-methyl-hexa-decanoyl-ACP + CoA ⇌ acyl carrier protein + fa12coa,Anteiso-C17:0 CoA Anteisoheptadecanoyl-CoA  (cytosol)
   Genes: OI3_RS17115 or OI3_RS12060
   MetaNetX MNXR53361

2. 2-methylbutanoyl-CoA[acyl-carrier-protein] transferase, EC 2.3.1.180
   2-methylbutanoyl-CoA(4-) + acyl carrier protein ⇌ 2-methylbutanoyl-ACP,2-methylbutyryl-ACP + CoA  (cytosol)
   Genes: OI3_RS12060 or OI3_RS17115
   MetaNetX MNXR53357

3. 12-methyl-tetra-decanoyl-ACP[acyl-carrier-protein] transferase, EC 2.3.1.180
   12-methyl-tetra-decanoyl-ACP + CoA ⇌ acyl carrier protein + fa4coa,Anteiso-C15:0 CoA Anteisopentadecanoyl-CoA  (cytosol)
   Genes: OI3_RS17115 or OI3_RS12060
   MetaNetX MNXR53360

4. 2-methylpropionyl-CoA[acyl-carrier-protein] transferase, EC 2.3.1.180
   acyl carrier protein + isobutyryl-CoA(4-) ⇌ 2-methylpropionyl-ACP,isobutyryl-ACP + CoA  (cytosol)
   Genes: OI3_RS17115 or OI3_RS12060
   MetaNetX MNXR53359

5. 14-methyl-pentadecanoyl-ACP[acyl-carrier-protein] transferase, EC 2.3.1.180
   14-methyl-pentadecanoyl-ACP + CoA ⇌ acyl carrier protein + fa6coa,Iso-C16:0 CoA Isohexadecanoyl-CoA  (cytosol)
   Genes: OI3_RS17115 or OI3_RS12060
   MetaNetX MNXR53365

6. 15-methyl-hexa-decanoyl-ACP[acyl-carrier-protein] transferase, EC 2.3.1.180
   15-methyl-hexa-decanoyl-ACP + CoA ⇌ acyl carrier protein + fa11coa, Iso-C17:0 CoA Isoheptadecanoyl-CoA  (cytosol)
   Genes: OI3_RS17115 or OI3_RS12060
   MetaNetX MNXR53363

7. 13-methyl-tetra-decanoyl-ACP[acyl-carrier-protein] transferase, EC 2.3.1.180
   13-methyl-tetra-decanoyl-ACP + CoA ⇌ acyl carrier protein + fa3coa,Iso-C15:0 CoA Isopentadecanoyl-CoA  (cytosol)
   Genes: OI3_RS17115 or OI3_RS12060
   MetaNetX MNXR53362

8. 12-methyl-tridecanoyl-ACP[acyl-carrier-protein] transferase, EC 2.3.1.180
   12-methyl-tridecanoyl-ACP + CoA ⇌ acyl carrier protein + fa1coa,Iso-C14:0 CoA Isotetradecanoyl-CoA  (cytosol)
   Genes: OI3_RS17115 or OI3_RS12060
   MetaNetX MNXR53364

9. 3-methylbutanoyl-CoA[acyl-carrier-protein] transferase, EC 2.3.1.180
   acyl carrier protein + Isovaleryl-CoA ⇌ 3-methylbutanoyl-ACP,isovaleryl-ACP + CoA  (cytosol)
   Genes: OI3_RS12060 or OI3_RS17115
   MetaNetX MNXR53358

10. hexadecanoyl-ACP[acyl-carrier-protein] transferase, EC 2.3.1.180
   CoA + Palmitoyl-ACP (n-C16:0ACP) ⇌ acyl carrier protein + Palmitoyl-CoA (n-C16:0CoA)  (cytosol)
   Genes: OI3_RS12060 or OI3_RS17115
   MetaNetX MNXR78083

11. stearyl-ACP[acyl-carrier-protein] transferase, EC 2.3.1.180
   CoA + Octadecanoyl-ACP (n-C18:0ACP) ⇌ acyl carrier protein + Stearoyl-CoA (n-C18:0CoA)  (cytosol)
   Genes: OI3_RS12060 or OI3_RS17115
   MetaNetX MNXR53368

12. tetradecanoyl-ACP[acyl-carrier-protein] transferase, EC 2.3.1.180
   CoA + Myristoyl-ACP (n-C14:0ACP) ⇌ acyl carrier protein + Tetradecanoyl-CoA (n-C14:0CoA)  (cytosol)
   Genes: OI3_RS12060 or OI3_RS17115
   MetaNetX MNXR53366

13. myristoyl-1-acylglycerol-3-phosphate O-acyltransferase, EC 2.3.1.51
   1-tetradecanoyl-sn-glycerol 3-phosphate + Tetradecanoyl-CoA (n-C14:0CoA) → CoA + 1,2-ditetradecanoyl-sn-glycerol 3-phosphate  (cytosol)
   Genes: OI3_RS15825
   MetaNetX MNXR94333

14. CDP-diacylglycerol synthetase (n-C14:0), EC 2.7.7.41
   CTP + H+ + 1,2-ditetradecanoyl-sn-glycerol 3-phosphate → CDP-1,2-ditetradecanoylglycerol + Diphosphate  (cytosol)
   Genes: OI3_RS08425
   MetaNetX MNXR82152

15. Phosphatidylglycerol synthase (n-C14:0), EC 2.7.8.5
   CDP-1,2-ditetradecanoylglycerol + Glycerol 3-phosphate → CMP + H+ + Phosphatidylglycerophosphate (ditetradecanoyl, n-C14:0)  (cytosol)
   Genes: OI3_RS11905 or OI3_RS14070
   MetaNetX MNXR69693

16. stearoyl-1-acylglycerol-3-phosphate O-acyltransferase, EC 2.3.1.51
   1-octadecanoyl-sn-glycerol 3-phosphate + Stearoyl-CoA (n-C18:0CoA) → CoA + 1,2-dioctadecanoyl-sn-glycerol 3-phosphate  (cytosol)
   Genes: OI3_RS15825
   MetaNetX MNXR94334

17. CDP-diacylglycerol synthetase (n-C18:0), EC 2.7.7.41
   CTP + H+ + 1,2-dioctadecanoyl-sn-glycerol 3-phosphate → CDP-1,2-dioctadecanoylglycerol + Diphosphate  (cytosol)
   Genes: OI3_RS08425
   MetaNetX MNXR82154

18. Phosphatidylglycerol synthase (n-C18:0), EC 2.7.8.5
   CDP-1,2-dioctadecanoylglycerol + Glycerol 3-phosphate → CMP + H+ + Phosphatidylglycerophosphate (dioctadecanoyl, n-C18:0)  (cytosol)
   Genes: OI3_RS14070 or OI3_RS11905
   MetaNetX MNXR69698

19. phosphatidylglycerol phosphate phosphatase (n-C18:0), EC 3.1.3.27
   H2O + Phosphatidylglycerophosphate (dioctadecanoyl, n-C18:0) → Phosphatidylglycerol (dioctadecanoyl, n-C18:0) + phosphate  (cytosol)
   MetaNetX MNXR69686

20. stearoyl-cardiolipin synthase, EC 2.7.8.-
   2 Phosphatidylglycerol (dioctadecanoyl, n-C18:0) ⇌ cardiolipin (tetraoctadecanoyl, n-C18:0) + Glycerol  (cytosol)
   Genes: OI3_RS11325 or OI3_RS07330
   MetaNetX MNXR80555

21. myristoyl-cardiolipin synthase, EC 2.7.8.-
   2 Phosphatidylglycerol (ditetradecanoyl, n-C14:0) ⇌ cardiolipin (tetratetradecanoyl, n-C14:0) + Glycerol  (cytosol)
   Genes: OI3_RS11325 or OI3_RS07330
   MetaNetX MNXR94338

22. palmitoyl-cardiolipin synthase, EC 2.7.8.-
   2 Phosphatidylglycerol (dihexadecanoyl, n-C16:0) ⇌ cardiolipin (tetrahexadecanoyl, n-C16:0) + Glycerol  (cytosol)
   Genes: OI3_RS07330 or OI3_RS11325
   MetaNetX MNXR80553

23. anteisopentadecanoyl-cardiolipin synthase, EC 2.7.8.-
   2 Phosphatidylglycerol (12-methyl-tetradecanoyl, anteiso-C15) ⇌ cardiolipin (12-methyl-tetradecanoyl, anteiso-C15) + Glycerol  (cytosol)
   Genes: OI3_RS07330 or OI3_RS11325
   MetaNetX MNXR80560

24. anteisoheptadecanoyl-cardiolipin synthase, EC 2.7.8.-
   2 Phosphatidylglycerol (14-methyl-hexadecanoyl, anteiso-C17) ⇌ cardiolipin (14-methyl-hexadecanoyl, anteiso-C17) + Glycerol  (cytosol)
   Genes: OI3_RS11325 or OI3_RS07330
   MetaNetX MNXR80557

25. isotetradecanoyl-cardiolipin synthase, EC 2.7.8.-
   2 Phosphatidylglycerol (12-methyltridecanoyl, iso-C14) ⇌ cardiolipin (12-methyl-tridecanoyl, iso-C14) + Glycerol  (cytosol)
   Genes: OI3_RS07330 or OI3_RS11325
   MetaNetX MNXR80558

26. isopentadecanoyl-cardiolipin synthase, EC 2.7.8.-
   2 Phosphatidylglycerol (13-methyltetradecanoyl, iso-C15) ⇌ cardiolipin (13-methyl-tetradecanoyl, iso-C15) + Glycerol  (cytosol)
   Genes: OI3_RS11325 or OI3_RS07330
   MetaNetX MNXR80559

27. isohexadecanoyl-cardiolipin synthase, EC 2.7.8.-
   2 Phosphatidylglycerol (14-methylpentadecanoyl, iso-C16) ⇌ cardiolipin (14-methyl-pentadecanoyl, iso-C16) + Glycerol  (cytosol)
   Genes: OI3_RS11325 or OI3_RS07330
   MetaNetX MNXR80561

28. isoheptadecanoyl-cardiolipin synthase, EC 2.7.8.-
   2 Phosphatidylglycerol (15-methyl-hexadecanoyl, iso-C17) ⇌ cardiolipin (15-methyl-hexadecanoyl, iso-C17) + Glycerol  (cytosol)
   Genes: OI3_RS11325 or OI3_RS07330
   MetaNetX MNXR80556

29. Glycerol dehydrogenase, EC 1.1.1.6
   Glycerol + NAD+ → glycerone + H+ + NADH  (cytosol)
   Genes: OI3_RS15045 or OI3_RS09310
   MetaNetX MNXR69172

30. Glycerol Kinase, EC 2.7.1.30
   ATP + Glycerol → ADP + Glycerol 3-phosphate + H+  (cytosol)
   Genes: OI3_RS11925
   Rhea 21647; KEGG R00847; MetaNetX MNXR100348

31. glycerol-3-phosphate acyltransferase (C12:0), EC 2.3.1.15
   Dodecanoyl-ACP (n-C12:0ACP) + Glycerol 3-phosphate → 1-acyl-sn-glycerol 3-phosphate(2-) + acyl carrier protein  (cytosol)
   Genes: OI3_RS10975 and OI3_RS13075
   MetaNetX MNXR55513

32. 1-tetradecanoyl-sn-glycerol 3-phosphate O-acyltransferase (n-C12:0), EC 2.3.1.51
   1-acyl-sn-glycerol 3-phosphate(2-) + Dodecanoyl-ACP (n-C12:0ACP) → acyl carrier protein + 1,2-didodecanoyl-sn-glycerol 3-phosphate  (cytosol)
   Genes: OI3_RS15825
   MetaNetX MNXR68311

33. CDP-diacylglycerol synthetase (n-C12:0), EC 2.7.7.41
   CTP + H+ + 1,2-didodecanoyl-sn-glycerol 3-phosphate → CDP-1,2-didodecanoylglycerol + Diphosphate  (cytosol)
   Genes: OI3_RS08425
   MetaNetX MNXR68647

34. Phosphatidylglycerol synthase (n-C12:0), EC 2.7.8.5
   CDP-1,2-didodecanoylglycerol + Glycerol 3-phosphate → CMP + H+ + Phosphatidylglycerophosphate (didodecanoyl, n-C12:0)  (cytosol)
   Genes: OI3_RS14070 or OI3_RS11905
   MetaNetX MNXR69692

35. glycerol-3-phosphate acyltransferase (C14:0), EC 2.3.1.15
   Glycerol 3-phosphate + Myristoyl-ACP (n-C14:0ACP) → 1-tetradecanoyl-sn-glycerol 3-phosphate + acyl carrier protein  (cytosol)
   Genes: OI3_RS10975 and OI3_RS13075
   MetaNetX MNXR69065

36. 1-tetradecanoyl-sn-glycerol 3-phosphate O-acyltransferase (n-C14:0), EC 2.3.1.51
   1-tetradecanoyl-sn-glycerol 3-phosphate + Myristoyl-ACP (n-C14:0ACP) → acyl carrier protein + 1,2-ditetradecanoyl-sn-glycerol 3-phosphate  (cytosol)
   Genes: OI3_RS15825
   MetaNetX MNXR81582

37. glycerol-3-phosphate acyltransferase (C14:1), EC 2.3.1.15
   Glycerol 3-phosphate + cis-tetradec-7-enoyl-[acyl-carrier protein] (n-C14:1) → 1-tetradec-7-enoyl-sn-glycerol 3-phosphate + acyl carrier protein  (cytosol)
   Genes: OI3_RS13075 and OI3_RS10975
   MetaNetX MNXR69066

38. 1-tetradec-7-enoyl-sn-glycerol 3-phosphate O-acyltransferase (n-C14:1), EC 2.3.1.51
   1-tetradec-7-enoyl-sn-glycerol 3-phosphate + cis-tetradec-7-enoyl-[acyl-carrier protein] (n-C14:1) → acyl carrier protein + 1,2-ditetradec-7-enoyl-sn-glycerol 3-phosphate  (cytosol)
   Genes: OI3_RS15825
   MetaNetX MNXR68313

39. CDP-diacylglycerol synthetase (n-C14:1), EC 2.7.7.41
   CTP + H+ + 1,2-ditetradec-7-enoyl-sn-glycerol 3-phosphate → CDP-1,2-ditetradec-7-enoylglycerol + Diphosphate  (cytosol)
   Genes: OI3_RS08425
   MetaNetX MNXR68649

40. Phosphatidylglycerol synthase (n-C14:1), EC 2.7.8.5
   CDP-1,2-ditetradec-7-enoylglycerol + Glycerol 3-phosphate → CMP + H+ + Phosphatidylglycerophosphate (ditetradec-7-enoyl, n-C14:1)  (cytosol)
   Genes: OI3_RS11905 or OI3_RS14070
   MetaNetX MNXR69694

41. glycerol-3-phosphate acyltransferase (C16:0), EC 2.3.1.15
   Glycerol 3-phosphate + Palmitoyl-ACP (n-C16:0ACP) → 1-hexadecanoyl-sn-glycerol 3-phosphate + acyl carrier protein  (cytosol)
   Genes: OI3_RS13075 and OI3_RS10975
   MetaNetX MNXR69067

42. palmitoyl-1-acylglycerol-3-phosphate O-acyltransferase, EC 2.3.1.51
   1-hexadecanoyl-sn-glycerol 3-phosphate + Palmitoyl-CoA (n-C16:0CoA) → CoA + 1,2-dihexadecanoyl-sn-glycerol 3-phosphate  (cytosol)
   Genes: OI3_RS15825
   MetaNetX MNXR94332

43. CDP-diacylglycerol synthetase (n-C16:0), EC 2.7.7.41
   CTP + H+ + 1,2-dihexadecanoyl-sn-glycerol 3-phosphate → CDP-1,2-dihexadecanoylglycerol + Diphosphate  (cytosol)
   Genes: OI3_RS08425
   MetaNetX MNXR82153

44. Phosphatidylglycerol synthase (n-C16:0), EC 2.7.8.5
   CDP-1,2-dihexadecanoylglycerol + Glycerol 3-phosphate → CMP + H+ + Phosphatidylglycerophosphate (dihexadecanoyl, n-C16:0)  (cytosol)
   Genes: OI3_RS11905 or OI3_RS14070
   MetaNetX MNXR69695

45. 1-hexadecanoyl-sn-glycerol 3-phosphate O-acyltransferase (n-C16:0), EC 2.3.1.51
   1-hexadecanoyl-sn-glycerol 3-phosphate + Palmitoyl-ACP (n-C16:0ACP) → acyl carrier protein + 1,2-dihexadecanoyl-sn-glycerol 3-phosphate  (cytosol)
   Genes: OI3_RS15825
   MetaNetX MNXR81583

46. glycerol-3-phosphate acyltransferase (C16:1), EC 2.3.1.15
   Glycerol 3-phosphate + cis-hexadec-9-enoyl-[acyl-carrier protein] (n-C16:1) → 1-hexadec-9-enoyl-sn-glycerol 3-phosphate + acyl carrier protein  (cytosol)
   Genes: OI3_RS13075 and OI3_RS10975
   MetaNetX MNXR82925

47. 1-hexadec-7-enoyl-sn-glycerol 3-phosphate O-acyltransferase (n-C16:1), EC 2.3.1.51
   1-hexadec-9-enoyl-sn-glycerol 3-phosphate + cis-hexadec-9-enoyl-[acyl-carrier protein] (n-C16:1) → acyl carrier protein + 1,2-dihexadec-9-enoyl-sn-glycerol 3-phosphate  (cytosol)
   Genes: OI3_RS15825
   MetaNetX MNXR81585

48. CDP-diacylglycerol synthetase (n-C16:1), EC 2.7.7.41
   CTP + H+ + 1,2-dihexadec-9-enoyl-sn-glycerol 3-phosphate → CDP-1,2-dihexadec-9-enoylglycerol + Diphosphate  (cytosol)
   Genes: OI3_RS08425
   MetaNetX MNXR68652

49. Phosphatidylglycerol synthase (n-C16:1), EC 2.7.8.5
   CDP-1,2-dihexadec-9-enoylglycerol + Glycerol 3-phosphate → CMP + H+ + Phosphatidylglycerophosphate (dihexadec-9-enoyl, n-C16:1)  (cytosol)
   Genes: OI3_RS11905 or OI3_RS14070
   MetaNetX MNXR69697

50. glycerol-3-phosphate acyltransferase (C18:0), EC 2.3.1.15
   Glycerol 3-phosphate + Octadecanoyl-ACP (n-C18:0ACP) → 1-octadecanoyl-sn-glycerol 3-phosphate + acyl carrier protein  (cytosol)
   Genes: OI3_RS10975 and OI3_RS13075
   MetaNetX MNXR82926

51. 1-octadecanoyl-sn-glycerol 3-phosphate O-acyltransferase (n-C18:0), EC 2.3.1.51
   1-octadecanoyl-sn-glycerol 3-phosphate + Octadecanoyl-ACP (n-C18:0ACP) → acyl carrier protein + 1,2-dioctadecanoyl-sn-glycerol 3-phosphate  (cytosol)
   Genes: OI3_RS15825
   MetaNetX MNXR81586

52. glycerol-3-phosphate acyltransferase (C18:1), EC 2.3.1.15
   Glycerol 3-phosphate + cis-octadec-11-enoyl-[acyl-carrier protein] (n-C18:1) → 1-octadec-11-enoyl-sn-glycerol 3-phosphate + acyl carrier protein  (cytosol)
   Genes: OI3_RS13075 and OI3_RS10975
   MetaNetX MNXR82928

53. 1-octadec-7-enoyl-sn-glycerol 3-phosphate O-acyltransferase (n-C18:1), EC 2.3.1.51
   1-octadec-11-enoyl-sn-glycerol 3-phosphate + cis-octadec-11-enoyl-[acyl-carrier protein] (n-C18:1) → acyl carrier protein + 1,2-dioctadec-11-enoyl-sn-glycerol 3-phosphate  (cytosol)
   Genes: OI3_RS15825
   MetaNetX MNXR81588

54. CDP-diacylglycerol synthetase (n-C18:1), EC 2.7.7.41
   CTP + H+ + 1,2-dioctadec-11-enoyl-sn-glycerol 3-phosphate → CDP-1,2-dioctadec-11-enoylglycerol + Diphosphate  (cytosol)
   Genes: OI3_RS08425
   MetaNetX MNXR68654

55. Phosphatidylglycerol synthase (n-C18:1), EC 2.7.8.5
   CDP-1,2-dioctadec-11-enoylglycerol + Glycerol 3-phosphate → CMP + H+ + Phosphatidylglycerophosphate (dioctadec-11-enoyl, n-C18:1)  (cytosol)
   Genes: OI3_RS14070 or OI3_RS11905
   MetaNetX MNXR69699

56. anteisopentadecanoyl-glycerol-3-phosphate O-acyltransferase, EC 2.3.1.15
   fa4coa,Anteiso-C15:0 CoA Anteisopentadecanoyl-CoA + Glycerol 3-phosphate + H+ → 1-anteisopentadecanoyl-sn-glycerol 3-phosphate (12-methyl-tetradecanoyl, anteiso-C15) + CoA  (cytosol)
   Genes: OI3_RS13075 and OI3_RS10975
   MetaNetX MNXR28666

57. anteisopentadecanoyl-1-acylglycerol-3-phosphate O-acyltransferase, EC 2.3.1.51
   1-anteisopentadecanoyl-sn-glycerol 3-phosphate (12-methyl-tetradecanoyl, anteiso-C15) + fa4coa,Anteiso-C15:0 CoA Anteisopentadecanoyl-CoA → CoA + H+ + 1,2-dianteisopentadecanoyl-sn-glycerol 3-phosphate (12-methyl-tetradecanoyl, anteiso-C15)  (cytosol)
   Genes: OI3_RS15825
   MetaNetX MNXR28675

58. anteisopentadecanoyl-phosphatidate cytidylyltransferase, EC 2.7.7.41
   CTP + H+ + 1,2-dianteisopentadecanoyl-sn-glycerol 3-phosphate (12-methyl-tetradecanoyl, anteiso-C15) → CDP-1,2-dianteisopentadecanoylglycerol (12-methyl-tetradecanoyl, anteiso-C15) + Diphosphate  (cytosol)
   Genes: OI3_RS08425
   MetaNetX MNXR80505

59. anteisopentadecanoyl-CDPdiacylglycerolsn-glycerol-3-phosphate 3-phosphatidyltransferase, EC 2.7.8.5
   CDP-1,2-dianteisopentadecanoylglycerol (12-methyl-tetradecanoyl, anteiso-C15) + Glycerol 3-phosphate → CMP + H+ + Phosphatidylglycerophosphate (12-methyl-tetradecanoyl, anteiso-C15)  (cytosol)
   Genes: OI3_RS11905 or OI3_RS14070
   MetaNetX MNXR28720

60. anteisoheptadecanoyl-glycerol-3-phosphate O-acyltransferase, EC 2.3.1.15
   fa12coa,Anteiso-C17:0 CoA Anteisoheptadecanoyl-CoA + Glycerol 3-phosphate → 1-anteisoheptadecanoyl-sn-glycerol 3-phosphate (14-methyl-hexadecanoyl, anteiso-C17) + CoA  (cytosol)
   Genes: OI3_RS10975 and OI3_RS13075
   MetaNetX MNXR28663

61. anteisoheptadecanoyl-1-acylglycerol-3-phosphate O-acyltransferase, EC 2.3.1.51
   1-anteisoheptadecanoyl-sn-glycerol 3-phosphate (14-methyl-hexadecanoyl, anteiso-C17) + fa12coa,Anteiso-C17:0 CoA Anteisoheptadecanoyl-CoA → CoA + 1,2-dianteisoheptadecanoyl-sn-glycerol 3-phosphate (14-methyl-hexadecanoyl, anteiso-C17)  (cytosol)
   Genes: OI3_RS15825
   MetaNetX MNXR28671

62. anteisoheptadecanoyl-phosphatidate cytidylyltransferase, EC 2.7.7.41
   CTP + H+ + 1,2-dianteisoheptadecanoyl-sn-glycerol 3-phosphate (14-methyl-hexadecanoyl, anteiso-C17) → CDP-1,2-dianteisoheptadecanoylglycerol (14-methyl-hexadecanoyl, anteiso-C17) + Diphosphate  (cytosol)
   Genes: OI3_RS08425
   MetaNetX MNXR80502

63. anteisoheptadecanoyl-CDPdiacylglycerolsn-glycerol-3-phosphate 3-phosphatidyltransferase, EC 2.7.8.5
   CDP-1,2-dianteisoheptadecanoylglycerol (14-methyl-hexadecanoyl, anteiso-C17) + Glycerol 3-phosphate → CMP + H+ + Phosphatidylglycerophosphate (14-methyl-hexadecanoyl, anteiso-C17)  (cytosol)
   Genes: OI3_RS11905 or OI3_RS14070
   MetaNetX MNXR28717

64. anteisoheptadecanoyl-Phosphatidylglycerophosphate phosphohydrolase, EC 3.1.3.27
   H2O + Phosphatidylglycerophosphate (14-methyl-hexadecanoyl, anteiso-C17) → Phosphatidylglycerol (14-methyl-hexadecanoyl, anteiso-C17) + phosphate  (cytosol)
   MetaNetX MNXR28723

65. anteisoheptadecanoyl-CDPdiacylglycerol-serine O-phosphatidyltransferase, EC 2.7.8.8
   CDP-1,2-dianteisoheptadecanoylglycerol (14-methyl-hexadecanoyl, anteiso-C17) + L-serine → CMP + H+ + Phosphatidylserine (14-methyl-hexadecanoyl, anteiso-C17)  (cytosol)
   MetaNetX MNXR28684

66. anteisoheptadecanoyl-phosphatidylserine decarboxylase, EC 4.1.1.65
   H+ + Phosphatidylserine (14-methyl-hexadecanoyl, anteiso-C17) → CO2 + Phosphatidylethanolamine (14-methyl-hexadecanoyl, anteiso-C17)  (cytosol)
   MetaNetX MNXR28690

67. anteisoheptadecanoyl-phosphatidic acid phosphatase, EC 3.1.3.4
   H2O + 1,2-dianteisoheptadecanoyl-sn-glycerol 3-phosphate (14-methyl-hexadecanoyl, anteiso-C17) → 1,2-Dianteisoheptadecanoyl-sn-glycerol + phosphate  (cytosol)
   MetaNetX MNXR28696

68. anteisoheptadecanoyl-UDP-glucosyltransferase (monoglucosyl)
   1,2-Dianteisoheptadecanoyl-sn-glycerol + UDPglucose ⇌ H+ + Monoglucosyl-1,2 dianteisoheptadecanoylglycerol + UDP  (cytosol)
   MetaNetX MNXR80529

69. anteisoheptadecanoyl-UDP-glucosyltransferase (diglucosyl)
   Monoglucosyl-1,2 dianteisoheptadecanoylglycerol + UDPglucose ⇌ Diglucosyl-1,2 dianteisoheptadecanoylglycerol + H+ + UDP  (cytosol)
   MetaNetX MNXR80520

70. anteisoheptadecanoyl-Diacylglycerol kinase, EC 2.7.1.107
   1,2-Dianteisoheptadecanoyl-sn-glycerol + ATP → ADP + H+ + 1,2-dianteisoheptadecanoyl-sn-glycerol 3-phosphate (14-methyl-hexadecanoyl, anteiso-C17)  (cytosol)
   Genes: OI3_RS07555
   MetaNetX MNXR28711

71. isotetradecanoyl-glycerol-3-phosphate O-acyltransferase, EC 2.3.1.15
   Glycerol 3-phosphate + H+ + fa1coa,Iso-C14:0 CoA Isotetradecanoyl-CoA → 1-isotetradecanoyl-sn-glycerol 3-phosphate (12-methyl-tridecanoyl, iso-C14) + CoA  (cytosol)
   Genes: OI3_RS13075 and OI3_RS10975
   MetaNetX MNXR28664

72. isotetradecanoyl-1-acylglycerol-3-phosphate O-acyltransferase, EC 2.3.1.51
   1-isotetradecanoyl-sn-glycerol 3-phosphate (12-methyl-tridecanoyl, iso-C14) + fa1coa,Iso-C14:0 CoA Isotetradecanoyl-CoA → CoA + H+ + 1,2-diisotetradecanoyl-sn-glycerol 3-phosphate (12-methyl-tridecanoyl, iso-C14)  (cytosol)
   Genes: OI3_RS15825
   MetaNetX MNXR28673

73. isotetradecanoyl-phosphatidate cytidylyltransferase, EC 2.7.7.41
   CTP + H+ + 1,2-diisotetradecanoyl-sn-glycerol 3-phosphate (12-methyl-tridecanoyl, iso-C14) → CDP-1,2-diisotetradecanoylglycerol (12-methyl-tridecanoyl, iso-C14) + Diphosphate  (cytosol)
   Genes: OI3_RS08425
   MetaNetX MNXR80503

74. isotetradecanoyl-CDPdiacylglycerolsn-glycerol-3-phosphate 3-phosphatidyltransferase, EC 2.7.8.5
   CDP-1,2-diisotetradecanoylglycerol (12-methyl-tridecanoyl, iso-C14) + Glycerol 3-phosphate → CMP + H+ + Phosphatidylglycerophosphate (12-methyltridecanoyl, iso-C14)  (cytosol)
   Genes: OI3_RS11905 or OI3_RS14070
   MetaNetX MNXR28718

75. isopentadecanoyl-glycerol-3-phosphate O-acyltransferase, EC 2.3.1.15
   Glycerol 3-phosphate + H+ + fa3coa,Iso-C15:0 CoA Isopentadecanoyl-CoA → 1-isopentadecanoyl-sn-glycerol 3-phosphate (13-methyl-tetradecanoyl, iso-C15) + CoA  (cytosol)
   Genes: OI3_RS10975 and OI3_RS13075
   MetaNetX MNXR28665

76. isopentadecanoyl-1-acylglycerol-3-phosphate O-acyltransferase, EC 2.3.1.51
   1-isopentadecanoyl-sn-glycerol 3-phosphate (13-methyl-tetradecanoyl, iso-C15) + fa3coa,Iso-C15:0 CoA Isopentadecanoyl-CoA → CoA + H+ + 1,2-diisopentadecanoyl-sn-glycerol 3-phosphate (13-methyl-tetradecanoyl, iso-C15)  (cytosol)
   Genes: OI3_RS15825
   MetaNetX MNXR28674

77. isopentadecanoyl-phosphatidate cytidylyltransferase, EC 2.7.7.41
   CTP + H+ + 1,2-diisopentadecanoyl-sn-glycerol 3-phosphate (13-methyl-tetradecanoyl, iso-C15) → CDP-1,2-diisopentadecanoylglycerol (13-methyl-tetradecanoyl, iso-C15) + Diphosphate  (cytosol)
   Genes: OI3_RS08425
   MetaNetX MNXR80504

78. isopentadecanoyl-CDPdiacylglycerolsn-glycerol-3-phosphate 3-phosphatidyltransferase, EC 2.7.8.5
   CDP-1,2-diisopentadecanoylglycerol (13-methyl-tetradecanoyl, iso-C15) + Glycerol 3-phosphate → CMP + H+ + Phosphatidylglycerophosphate (13-methyltetradecanoyl, iso-C15)  (cytosol)
   Genes: OI3_RS14070 or OI3_RS11905
   MetaNetX MNXR28719

79. isohexadecanoyl-glycerol-3-phosphate O-acyltransferase, EC 2.3.1.15
   Glycerol 3-phosphate + H+ + fa6coa,Iso-C16:0 CoA Isohexadecanoyl-CoA → 1-isohexadecanoyl-sn-glycerol 3-phosphate (14-methyl-pentadecanoyl, iso-C16) + CoA  (cytosol)
   Genes: OI3_RS10975 and OI3_RS13075
   MetaNetX MNXR28667

80. isohexadecanoyl-1-acylglycerol-3-phosphate O-acyltransferase, EC 2.3.1.51
   1-isohexadecanoyl-sn-glycerol 3-phosphate (14-methyl-pentadecanoyl, iso-C16) + fa6coa,Iso-C16:0 CoA Isohexadecanoyl-CoA → CoA + H+ + 1,2-diisohexadecanoyl-sn-glycerol 3-phosphate (14-methyl-pentadecanoyl, iso-C16)  (cytosol)
   Genes: OI3_RS15825
   MetaNetX MNXR28676

81. isohexadecanoyl-phosphatidate cytidylyltransferase, EC 2.7.7.41
   CTP + H+ + 1,2-diisohexadecanoyl-sn-glycerol 3-phosphate (14-methyl-pentadecanoyl, iso-C16) → CDP-1,2-diisohexadecanoylglycerol (14-methyl-pentadecanoyl, iso-C16) + Diphosphate  (cytosol)
   Genes: OI3_RS08425
   MetaNetX MNXR80506

82. isohexadecanoyl-CDPdiacylglycerolsn-glycerol-3-phosphate 3-phosphatidyltransferase, EC 2.7.8.5
   CDP-1,2-diisohexadecanoylglycerol (14-methyl-pentadecanoyl, iso-C16) + Glycerol 3-phosphate → CMP + H+ + Phosphatidylglycerophosphate (14-methylpentadecanoyl, iso-C16)  (cytosol)
   Genes: OI3_RS14070 or OI3_RS11905
   MetaNetX MNXR28721

83. isoheptadecanoyl-glycerol-3-phosphate O-acyltransferase, EC 2.3.1.15
   Glycerol 3-phosphate + fa11coa, Iso-C17:0 CoA Isoheptadecanoyl-CoA → 1-isoheptadecanoyl-sn-glycerol 3-phosphate (15-methyl-hexadecanoyl, iso-C17) + CoA  (cytosol)
   Genes: OI3_RS13075 and OI3_RS10975
   MetaNetX MNXR28662

84. isoheptadecanoyl-1-acylglycerol-3-phosphate O-acyltransferase, EC 2.3.1.51
   1-isoheptadecanoyl-sn-glycerol 3-phosphate (15-methyl-hexadecanoyl, iso-C17) + fa11coa, Iso-C17:0 CoA Isoheptadecanoyl-CoA → CoA + 1,2-diisoheptadecanoyl-sn-glycerol 3-phosphate (15-methyl-hexadecanoyl, iso-C17)  (cytosol)
   Genes: OI3_RS15825
   MetaNetX MNXR28672

85. isoheptadecanoyl-phosphatidate cytidylyltransferase, EC 2.7.7.41
   CTP + H+ + 1,2-diisoheptadecanoyl-sn-glycerol 3-phosphate (15-methyl-hexadecanoyl, iso-C17) → CDP-1,2-diisoheptadecanoylglycerol (15-methyl-hexadecanoyl, iso-C17) + Diphosphate  (cytosol)
   Genes: OI3_RS08425
   MetaNetX MNXR80501

86. isoheptadecanoyl-CDPdiacylglycerolsn-glycerol-3-phosphate 3-phosphatidyltransferase, EC 2.7.8.5
   CDP-1,2-diisoheptadecanoylglycerol (15-methyl-hexadecanoyl, iso-C17) + Glycerol 3-phosphate → CMP + H+ + Phosphatidylglycerophosphate (15-methyl-hexadecanoyl, iso-C17)  (cytosol)
   Genes: OI3_RS11905 or OI3_RS14070
   MetaNetX MNXR28716

87. isoheptadecanoyl-Phosphatidylglycerophosphate phosphohydrolase, EC 3.1.3.27
   H2O + Phosphatidylglycerophosphate (15-methyl-hexadecanoyl, iso-C17) → Phosphatidylglycerol (15-methyl-hexadecanoyl, iso-C17) + phosphate  (cytosol)
   MetaNetX MNXR28722

88. isoheptadecanoyl-CDPdiacylglycerol-serine O-phosphatidyltransferase, EC 2.7.8.8
   CDP-1,2-diisoheptadecanoylglycerol (15-methyl-hexadecanoyl, iso-C17) + L-serine → CMP + H+ + Phosphatidylserine (15-methyl-hexadecanoyl, iso-C17)  (cytosol)
   MetaNetX MNXR28683

89. isoheptadecanoyl-phosphatidylserine decarboxylase, EC 4.1.1.65
   H+ + Phosphatidylserine (15-methyl-hexadecanoyl, iso-C17) → CO2 + Phosphatidylethanolamine (15-methyl-hexadecanoyl, iso-C17)  (cytosol)
   MetaNetX MNXR28689

90. isoheptadecanoyl-phosphatidic acid phosphatase, EC 3.1.3.4
   H2O + 1,2-diisoheptadecanoyl-sn-glycerol 3-phosphate (15-methyl-hexadecanoyl, iso-C17) → 1,2-Diisoheptadecanoyl-sn-glycerol + phosphate  (cytosol)
   MetaNetX MNXR28695

91. isoheptadecanoyl-Diacylglycerol kinase, EC 2.7.1.107
   1,2-Diisoheptadecanoyl-sn-glycerol + ATP → ADP + H+ + 1,2-diisoheptadecanoyl-sn-glycerol 3-phosphate (15-methyl-hexadecanoyl, iso-C17)  (cytosol)
   Genes: OI3_RS07555
   MetaNetX MNXR28710

92. glycerol-3-phosphate cytidylyltransferase, EC 2.7.7.39
   CTP + Glycerol 3-phosphate + H+ → CDPglycerol + Diphosphate  (cytosol)
   MetaNetX MNXR99874

93. Glycerol-3-Phosphate Dehydrogenase (NAD), EC 1.1.1.94
   Glycerol 3-phosphate + NAD+ ⇌ Dihydroxyacetone phosphate + H+ + NADH  (cytosol)
   Genes: OI3_RS07405 or OI3_RS14845
   MetaNetX MNXR2438

94. glycerol-3-phosphate dehydrogenase (NADP), EC 1.1.1.94
   Glycerol 3-phosphate + NADP+ → Dihydroxyacetone phosphate + H+ + NADPH  (cytosol)
   Genes: OI3_RS07405 or OI3_RS14845
   Rhea 11099; KEGG R00844; MetaNetX MNXR99877

95. glycerol 3 phosphate oxidase, EC 1.1.3.21
   Glycerol 3-phosphate + O2 → Dihydroxyacetone phosphate + Hydrogen peroxide  (cytosol)
   Genes: OI3_RS11920
   MetaNetX MNXR14674

96. Phosphatidylserine syntase (n-C18:0), EC 2.7.8.8
   CDP-1,2-dioctadecanoylglycerol + L-serine → CMP + H+ + phosphatidylserine (dioctadecanoyl, n-C18:0)  (cytosol)
   MetaNetX MNXR69817

97. Phosphatidylserine decarboxylase (n-C18:0), EC 4.1.1.65
   H+ + phosphatidylserine (dioctadecanoyl, n-C18:0) → CO2 + phosphatidylethanolamine (dioctadecanoyl, n-C18:0)  (cytosol)
   MetaNetX MNXR69806

98. apolipoprotein N acyl transferase, EC 2.3.1.-
   Acetyl-CoA + H2O + 2,3,4,5-Tetrahydrodipicolinate ⇌ N Acetyl L 2 amino 6 oxopimelate + CoA  (cytosol)
   Genes: 1138895.3.16.peg
   MetaNetX MNXR7835

99. diacylglycerol kinase (n-C12:0), EC 2.7.1.107
   1,2-Diacyl-sn-glycerol (didodecanoyl, n-C12:0) + ATP → ADP + H+ + 1,2-didodecanoyl-sn-glycerol 3-phosphate  (cytosol)
   Genes: OI3_RS07555
   MetaNetX MNXR94179

100. diacylglycerol kinase (n-C14:0), EC 2.7.1.107
   1,2-Diacyl-sn-glycerol (ditetradecanoyl, n-C14:0) + ATP → ADP + H+ + 1,2-ditetradecanoyl-sn-glycerol 3-phosphate  (cytosol)
   Genes: OI3_RS07555
   MetaNetX MNXR94180

101. diacylglycerol kinase (n-C14:1), EC 2.7.1.107
   1,2-Diacyl-sn-glycerol (ditetradec-7-enoyl, n-C14:1) + ATP → ADP + H+ + 1,2-ditetradec-7-enoyl-sn-glycerol 3-phosphate  (cytosol)
   Genes: OI3_RS07555
   MetaNetX MNXR94181

102. diacylglycerol kinase (n-C16:0), EC 2.7.1.107
   1,2-Diacyl-sn-glycerol (dihexadecanoyl, n-C16:0) + ATP → ADP + H+ + 1,2-dihexadecanoyl-sn-glycerol 3-phosphate  (cytosol)
   Genes: OI3_RS07555
   MetaNetX MNXR82117

103. diacylglycerol kinase (n-C16:1), EC 2.7.1.107
   1,2-Diacyl-sn-glycerol (dihexadec-9-enoyl, n-C16:1) + ATP → ADP + H+ + 1,2-dihexadec-9-enoyl-sn-glycerol 3-phosphate  (cytosol)
   Genes: OI3_RS07555
   MetaNetX MNXR94182

104. diacylglycerol kinase (n-C18:0), EC 2.7.1.107
   1,2-Diacyl-sn-glycerol (dioctadecanoyl, n-C18:0) + ATP → ADP + H+ + 1,2-dioctadecanoyl-sn-glycerol 3-phosphate  (cytosol)
   Genes: OI3_RS07555
   MetaNetX MNXR94183

105. diacylglycerol kinase (n-C18:1), EC 2.7.1.107
   1,2-Diacyl-sn-glycerol (dioctadec-11-enoyl, n-C18:1) + ATP → ADP + H+ + 1,2-dioctadec-11-enoyl-sn-glycerol 3-phosphate  (cytosol)
   Genes: OI3_RS07555
   MetaNetX MNXR94184

106. Glycerophosphodiester Phosphodiesterase (Glycerophosphocholine), EC 3.1.4.2, 3.1.4.46
   sn-Glycero-3-phosphocholine + H2O → Choline + Glycerol 3-phosphate + H+  (cytosol)
   Genes: OI3_RS08195 or OI3_RS16205
   Rhea 16064; KEGG R01030; MetaNetX MNXR100410

107. Glycerophosphodiester phosphodiesterase (Glycerophosphoethanolamine), EC 3.1.4.46
   sn-Glycero-3-phosphoethanolamine + H2O → Ethanolamine + Glycerol 3-phosphate + H+  (cytosol)
   Genes: OI3_RS16205 or OI3_RS08195
   MetaNetX MNXR2803

108. Glycerophosphodiester phosphodiesterase (Glycerophosphoglycerol), EC 3.1.4.46
   Glycerophosphoglycerol + H2O → Glycerol 3-phosphate + Glycerol + H+  (cytosol)
   Genes: OI3_RS08195 or OI3_RS16205
   MetaNetX MNXR69183

109. anteisopentadecanoyl-Diacylglycerol kinase, EC 2.7.1.107
   1,2-Dianteisopentadecanoyl-sn-glycerol + ATP → ADP + H+ + 1,2-dianteisopentadecanoyl-sn-glycerol 3-phosphate (12-methyl-tetradecanoyl, anteiso-C15)  (cytosol)
   Genes: OI3_RS07555
   MetaNetX MNXR28714

110. isohexadecanoyl-Diacylglycerol kinase, EC 2.7.1.107
   1,2-Diisohexadecanoyl-sn-glycerol + ATP → ADP + H+ + 1,2-diisohexadecanoyl-sn-glycerol 3-phosphate (14-methyl-pentadecanoyl, iso-C16)  (cytosol)
   Genes: OI3_RS07555
   MetaNetX MNXR28715

111. isopentadecanoyl-Diacylglycerol kinase, EC 2.7.1.107
   1,2-Diisopentadecanoyl-sn-glycerol + ATP → ADP + H+ + 1,2-diisopentadecanoyl-sn-glycerol 3-phosphate (13-methyl-tetradecanoyl, iso-C15)  (cytosol)
   Genes: OI3_RS07555
   MetaNetX MNXR28713

112. isotetradecanoyl-Diacylglycerol kinase, EC 2.7.1.107
   1,2-Diisotetradecanoyl-sn-glycerol + ATP → ADP + H+ + 1,2-diisotetradecanoyl-sn-glycerol 3-phosphate (12-methyl-tridecanoyl, iso-C14)  (cytosol)
   Genes: OI3_RS07555
   MetaNetX MNXR28712

Genes: OI3_RS12060, OI3_RS17115, OI3_RS15825, 1138895.3.16.peg, OI3_RS11325, OI3_RS07330, OI3_RS07555, OI3_RS08425, OI3_RS10975, OI3_RS13075, OI3_RS07405, OI3_RS14845, OI3_RS11920, OI3_RS15045, OI3_RS09310, OI3_RS11925, OI3_RS08195, OI3_RS16205, OI3_RS14070, OI3_RS11905